AGORA2 Enterococcus faecalis B2535: Lysine metabolism
Organism: Enterococcus faecalis B2535
7 reactions and 6 genes.

- L-Aspartate 4-semialdehyde + Pyruvate <-> 4-hydroxy-tetrahydrodipicolinate + Water + proton in the cytosol. 4-hydroxy-tetrahydrodipicolinate synthase, encoded by 1157358.3.1133.peg.
- 4-hydroxy-tetrahydrodipicolinate + proton + Nicotinamide adenine dinucleotide - reduced <-> Water + Nicotinamide adenine dinucleotide + 2,3,4,5-Tetrahydrodipicolinate in the cytosol. 4-hydroxy-tetrahydrodipicolinate reductase, encoded by 1157358.3.1490.peg.
- L-glutamate + Water + proton + 2,3,4,5-Tetrahydrodipicolinate -> LL-2,6-Diaminoheptanedioate + 2-Oxoglutarate in the cytosol. L,L-diaminopimelate aminotransferase (irreversible), encoded by 1157358.3.1085.peg.
- LL-2,6-Diaminoheptanedioate <-> meso-2,6-Diaminoheptanedioate in the cytosol. diaminopimelate epimerase (EC 5.1.1.7), encoded by S9Y_RS07080.
- 2-Oxoglutarate + N6-Acetyl-LL-2,6-diaminoheptanedioate <-> N Acetyl L 2 amino 6 oxopimelate + L-glutamate in the cytosol. Acetyl-L,L-diaminopimelate aminotransferase (EC 2.6.1.-), encoded by 1157358.3.1086.peg.
- Water + N6-Acetyl-LL-2,6-diaminoheptanedioate -> LL-2,6-Diaminoheptanedioate + Acetate in the cytosol. N-acetyl-L,L-diaminopimelate deacetylase irreversible, encoded by 1157358.3.446_17.peg.
- proton + L-lysine -> 1,5-Diaminopentane + Carbon dioxide in the cytosol. lysine decarboxylase (EC 4.1.1.18), no gene assigned.